Model Exported from COBRA Toolbox (ashi198/GSMM_internship): Clavulanic acid biosynthesis
Organism: an organism or community that the file does not name
3 reactions and 3 genes.

1. amidinoproclavaminate amidinohydrolase (R05357)
   H2O + Guanidinoproclavaminic acid ⇌ Urea + Proclavaminic acid  (unknownCompartment1)
   Genes: WP_099165449.1
   Note: Included by getKEGGModelForOrganism (using HMMs)

2. rxn03762 (R05465)
   L-Arginine + D-Glyceraldehyde 3-phosphate ⇌ Orthophosphate + L-N2-(2-Carboxyethyl)arginine  (unknownCompartment1)
   Genes: WP_065105564.1
   Note: Included by getKEGGModelForOrganism (using HMMs)

3. clavulanate:NADP+ oxidoreductase (R05471)
   NADPH + H+ + Clavulanate-9-aldehyde ⇌ NADP+ + Clavulanic acid  (unknownCompartment1)
   Genes: WP_102295551.1
   Note: Included by getKEGGModelForOrganism (using HMMs)